One subsystem of iEZ481_Citrat-MOPS (JuBiotech/Supplement_to_Heinzel_et_al._MaxEnt_2024), a genome-scale metabolic model of an organism or community that the file does not name: 3 reactions and 3 genes.

1. pta
   3 h + pi + accoa <=> actp + coa  (cytoplasm)
   Genes: pta

2. ackA
   h + atp + ac => adp + actp  (cytoplasm)
   Genes: ackA

3. fdhF
   nad + for => h + nadh + co2  (cytoplasm)
   Genes: fdhF

Subsystem: Pyruvate Metabolism